AGORA 1.03 Providencia stuartii ATCC 25827: Nitrogen metabolism
Organism: Providencia stuartii ATCC 25827
9 reactions and 19 genes.

1. carbamate hydro-lyase (CBMTHL2)
   Carbamate + 2 proton ⇌ carbon dioxide + Ammonium  (cytosol)

2. Respiratory nitrate reductase, periplasmic (Menaquinol) (NO3rPmq)
   Menaquinol 8 [cytosol] + Nitrate [extracellular space] → Water [extracellular space] + Menaquinone 8 [cytosol] + Nitrite [extracellular space]
   Genes: PstuA_020100016185 and PstuA_020100016180 and PstuA_020100016175 and PstuA_020100016170 and PstuA_020100016165

3. Ammonia-forming cytochrome c nitrite reductase, periplasmic (Menaquinol) (NO2rPmq)
   2 proton [extracellular space] + 3 Menaquinol 8 [cytosol] + Nitrite [extracellular space] → 2 Water [extracellular space] + 3 Menaquinone 8 [cytosol] + Ammonium [extracellular space]
   Genes: PstuA_020100016200 and PstuA_020100016205 and PstuA_020100016210 and PstuA_020100016215

4. Ammonia-forming cytochrome c nitrite reductase, periplasmic (Ubiquinol) (NO2rPuq)
   2 proton [extracellular space] + Nitrite [extracellular space] + 3 Ubiquinol-8 [cytosol] → 2 Water [extracellular space] + Ammonium [extracellular space] + 3 Ubiquinone-8 [cytosol]
   Genes: PstuA_020100016200 and PstuA_020100016205 and PstuA_020100016210 and PstuA_020100016215

5. Respiratory nitrate reductase, periplasmic (Ubiquinol) (NO3rPuq)
   Nitrate [extracellular space] + Ubiquinol-8 [cytosol] → Water [extracellular space] + Nitrite [extracellular space] + Ubiquinone-8 [cytosol]
   Genes: PstuA_020100016185 and PstuA_020100016180 and PstuA_020100016175 and PstuA_020100016170 and PstuA_020100016165

6. nitric oxide dioxygenase (NODOx), EC 1.14.12.17
   Nicotinamide adenine dinucleotide - reduced + 2 Nitric oxide + 2 O2 → proton + Nicotinamide adenine dinucleotide + 2 Nitrate  (cytosol)
   Genes: 471874.6.peg.2378

7. Nitrate reductase (Ubiquinol-8) (NO3R1)
   2 proton [cytosol] + Nitrate [cytosol] + Ubiquinol-8 [cytosol] → Water [cytosol] + 2 proton [extracellular space] + Nitrite [cytosol] + Ubiquinone-8 [cytosol]
   Genes: (471874.6.peg.2602 and 471874.6.peg.2603 and 471874.6.peg.2604 and 471874.6.peg.2605 and 471874.6.peg.2606) or (471874.6.peg.3987 and 471874.6.peg.3988 and 471874.6.peg.3989 and 471874.6.peg.3990)

8. Nitrate reductase (Menaquinol-8) (NO3R2)
   2 proton [cytosol] + Menaquinol 8 [cytosol] + Nitrate [cytosol] → Water [cytosol] + 2 proton [extracellular space] + Menaquinone 8 [cytosol] + Nitrite [cytosol]
   Genes: 471874.6.peg.2606 or (471874.6.peg.3987 and 471874.6.peg.3988 and 471874.6.peg.3989 and 471874.6.peg.3990)

9. nitric oxide dioxygenase (NODOy), EC 1.14.12.17
   Nicotinamide adenine dinucleotide phosphate - reduced + 2 Nitric oxide + 2 O2 → proton + Nicotinamide adenine dinucleotide phosphate + 2 Nitrate  (cytosol)
   Genes: 471874.6.peg.2378

Genes: PstuA_020100016200, PstuA_020100016205, PstuA_020100016210, PstuA_020100016215, 471874.6.peg.2602, 471874.6.peg.2603, 471874.6.peg.2604, 471874.6.peg.2605, 471874.6.peg.2606, 471874.6.peg.3987, 471874.6.peg.3988, 471874.6.peg.3989, 471874.6.peg.3990, PstuA_020100016185, PstuA_020100016180, PstuA_020100016175, PstuA_020100016170, PstuA_020100016165, 471874.6.peg.2378